Citric acid cycle in Streptococcus agalactiae FSL S3 603
Subsystem of AGORA2 Streptococcus agalactiae FSL S3 603, a genome-scale metabolic model of Streptococcus agalactiae FSL S3 603, version 2.01. It holds 4 reactions and 3 genes.

1. fumarate reductase (FRD3), EC 1.3.99.1
   2-Demethylmenaquinol 8 + Fumarate -> 2-Demethylmenaquinone 8 + Succinate  (cytosol)

2. fumarate reductase (FRD7), EC 1.3.99.1
   Fumarate + Ubiquinol-8 -> Ubiquinone-8 + Succinate  (cytosol)

3. Malate Dehydrogenase (MDH), EC 1.1.1.299, 1.1.1.37
   L-malate + Nicotinamide adenine dinucleotide <-> proton + Nicotinamide adenine dinucleotide - reduced + Oxaloacetate  (cytosol)
   Genes: WP_001293700.1 or WP_001293700.1

4. ITP oxaloacetate carboxy lyase adding ITP phosphoenolpyruvate forming, irreversible (OAACLi)
   ITP(3-) + Oxaloacetate -> Carbon dioxide + IDP(3-) + Phosphoenolpyruvate  (cytosol)
   Genes: WP_000595815.1 or SAG0030_RS120230

Genes: WP_001293700.1, WP_000595815.1, SAG0030_RS120230